Path2Models BMID000000140523: Aminobenzoate degradation
Organism: Corynebacterium diphtheriae (strain ATCC 27012 / C7 (beta))
2 reactions and 4 genes.
The model assigns no subsystems; reactions are grouped by the KEGG pathway of their KEGG reaction, so a group may be only a fragment of its pathway. Arrows are two-way because the pipeline did not curate directions.

1. (S)-3-Hydroxybutanoyl-CoA hydro-lyase, EC 4.2.1.-, 4.2.1.116, 4.2.1.17, 4.2.1.55
   H2O + crotonoyl-CoA(4-) <=> (S)-3-hydroxybutanoyl-CoA(4-)  (intracellular)
   Genes: CDC7B_0732 or MetaCyc_GHGE_753_MONOMER or MetaCyc_GHGE_827_MONOMER

2. Benzoyl phosphate phosphohydrolase, EC 3.6.1.7
   H2O + Benzoyl phosphate <=> 2 H(+) + benzoate + phosphate  (intracellular)
   Genes: CDC7B_1532